Pathway: Butanoate metabolism - Escherichia coli K-12 C3026
KEGG pathway ecoc00650
Organism: Escherichia coli K-12 C3026 (Prokaryotes > Bacteria > Enterobacteria > Escherichia)
Derived from the reference map by orthology, which does not show that the pathway is active here.
Class: Metabolism > Carbohydrate metabolism

GABA (gamma-Aminobutyrate) shunt (module M00027, complete in this genome):
(1) L-Glutamate => 4-Aminobutanoate. L-Glutamate <=> 4-Aminobutanoate + CO2 (R00261, EC 4.1.1.15). Catalysed by glutamate decarboxylase: C3026_08645, C3026_19055.
(2) 4-Aminobutanoate <=> Succinate semialdehyde. 4-Aminobutanoate + 2-Oxoglutarate <=> Succinate semialdehyde + L-Glutamate (R01648, EC 2.6.1.19). Catalysed by 4-aminobutyrate aminotransferase: C3026_07640; 4-aminobutyrate aminotransferase / (S)-3-amino-2-methylpropionate transaminase / 5-aminovalerate transaminase: C3026_14675.
(3) Succinate semialdehyde => Succinate. Succinate semialdehyde + NAD+ + H2O <=> Succinate + NADH + H+ (R00713, EC 1.2.1.16, 1.2.1.24). Catalysed by succinate-semialdehyde dehydrogenase / glutarate-semialdehyde dehydrogenase: gabD (C3026_14670); succinate-semialdehyde dehydrogenase: C3026_08815. Alternatively: Succinate semialdehyde + NADP+ + H2O <=> Succinate + NADPH + H+ (R00714, EC 1.2.1.16, 1.2.1.79). Catalysed by succinate-semialdehyde dehydrogenase / glutarate-semialdehyde dehydrogenase: gabD; succinate-semialdehyde dehydrogenase: C3026_08815.

Further reactions:
Acetyl-CoA <=> Acetoacetyl-CoA. 2 Acetyl-CoA <=> CoA + Acetoacetyl-CoA (R00238, EC 2.3.1.9). Catalysed by acetyl-CoA C-acetyltransferase: C3026_12430, C3026_15615.
Acetoacetyl-CoA <=> Acetoacetate. Acetoacetyl-CoA + Acetate <=> Acetoacetate + Acetyl-CoA (R01359, EC 2.8.3.8). Catalysed by acetate CoA/acetoacetate CoA-transferase alpha subunit: C3026_12415; acetate CoA/acetoacetate CoA-transferase beta subunit: C3026_12420; acetate CoA-transferase: C3026_09700.
Succinate <=> Fumarate. Quinone + Succinate <=> Hydroquinone + Fumarate (R02164, EC 1.3.5.1). Catalysed by succinate dehydrogenase flavoprotein subunit: sdhA (C3026_03620); succinate dehydrogenase iron-sulfur subunit: sdhB (C3026_03625); succinate dehydrogenase cytochrome b subunit: sdhC (C3026_03610); succinate dehydrogenase membrane anchor subunit: sdhD (C3026_03615); succinate dehydrogenase flavoprotein subunit: C3026_22455; succinate dehydrogenase iron-sulfur subunit: C3026_22450; succinate dehydrogenase subunit C: C3026_22445; succinate dehydrogenase subunit D: C3026_22440.
(R)-Malate <=> Pyruvate. (R)-Malate + NAD+ <=> Pyruvate + CO2 + NADH + H+ (R00215, EC 1.1.1.83). Catalysed by tartrate dehydrogenase/decarboxylase / D-malate dehydrogenase: C3026_10260.
Pyruvate => Acetyl-CoA. Acetyl-CoA + Formate <=> CoA + Pyruvate (R00212, EC 2.3.1.54). Catalysed by formate C-acetyltransferase: C3026_05575, C3026_16985.
Pyruvate => (S)-2-Acetolactate. (S)-2-Acetolactate + CO2 <=> 2 Pyruvate (R00226, EC 2.2.1.6). Catalysed by acetolactate synthase I/II/III large subunit: C3026_19895; acetolactate synthase I/III small subunit: C3026_19890; acetolactate synthase II small subunit: ilvM (C3026_20415).
Pyruvate => Acetyl-CoA. 2 Reduced ferredoxin + Acetyl-CoA + CO2 + 2 H+ <=> 2 Oxidized ferredoxin + Pyruvate + CoA (R01196, EC 1.2.7.1). Catalysed by pyruvate-ferredoxin/flavodoxin oxidoreductase: C3026_08050.
Butanal => Butanoyl-CoA. Butanal + CoA + NAD+ <=> Butanoyl-CoA + NADH + H+ (R01172, EC 1.2.1.10). Catalysed by acetaldehyde dehydrogenase / alcohol dehydrogenase: C3026_07295; acetaldehyde dehydrogenase: C3026_24890.
Butanoyl-CoA <=> Butanoic acid. Butanoyl-CoA + Acetate <=> Butanoic acid + Acetyl-CoA (R01179, EC 2.8.3.8). Catalysed by acetate CoA/acetoacetate CoA-transferase alpha subunit: C3026_12415; acetate CoA/acetoacetate CoA-transferase beta subunit: C3026_12420; acetate CoA-transferase: C3026_09700.
Crotonoyl-CoA <=> (S)-3-Hydroxybutanoyl-CoA. (S)-3-Hydroxybutanoyl-CoA <=> Crotonoyl-CoA + H2O (R03026, EC 4.2.1.17). Catalysed by enoyl-CoA hydratase: C3026_08130; 3-hydroxyacyl-CoA dehydrogenase / enoyl-CoA hydratase / 3-hydroxybutyryl-CoA epimerase: fadJ (C3026_13030); 3-hydroxyacyl-CoA dehydrogenase / enoyl-CoA hydratase / 3-hydroxybutyryl-CoA epimerase / enoyl-CoA isomerase: fadB (C3026_20795).
(S)-3-Hydroxybutanoyl-CoA <=> Acetoacetyl-CoA. (S)-3-Hydroxybutanoyl-CoA + NAD+ <=> Acetoacetyl-CoA + NADH + H+ (R01975, EC 1.1.1.35). Catalysed by 3-hydroxyacyl-CoA dehydrogenase / enoyl-CoA hydratase / 3-hydroxybutyryl-CoA epimerase: fadJ; 3-hydroxyacyl-CoA dehydrogenase / enoyl-CoA hydratase / 3-hydroxybutyryl-CoA epimerase / enoyl-CoA isomerase: fadB.
(S)-3-Hydroxybutanoyl-CoA <=> Acetoacetyl-CoA. (S)-3-Hydroxybutanoyl-CoA + NADP+ <=> Acetoacetyl-CoA + NADPH + H+ (R01976, EC 1.1.1.157). Catalysed by 3-hydroxybutyryl-CoA dehydrogenase: C3026_08140.
(S)-3-Hydroxybutanoyl-CoA <=> (R)-3-Hydroxybutanoyl-CoA (R03276, EC 5.1.2.3). Catalysed by 3-hydroxyacyl-CoA dehydrogenase / enoyl-CoA hydratase / 3-hydroxybutyryl-CoA epimerase: fadJ; 3-hydroxyacyl-CoA dehydrogenase / enoyl-CoA hydratase / 3-hydroxybutyryl-CoA epimerase / enoyl-CoA isomerase: fadB.
4-Hydroxybutanoic acid <=> Succinate semialdehyde. 4-Hydroxybutanoic acid + NAD+ <=> Succinate semialdehyde + NADH + H+ (R01644, EC 1.1.1.61). Catalysed by 4-hydroxybutyrate dehydrogenase / sulfolactaldehyde 3-reductase: C3026_20985.

Modules complete in this genome:
GABA (gamma-Aminobutyrate) shunt (M00027)
